# Biosynthesis of cofactors - Serratia rubidaea (part 1 of 2)
KEGG pathway srz01240
Organism: Serratia rubidaea (Prokaryotes > Bacteria > Enterobacteria > Serratia)
Genes are placed on KEGG's reference pathway by orthology. The organism may not use every step.
Class: Pathway map

Heme biosynthesis, plants and bacteria, glutamate => heme (module M00121, complete in this genome)
Step 1: L-Glutamate => L-Glutamyl-tRNA(Glu). tRNA(Glu) + L-Glutamate + ATP <=> L-Glutamyl-tRNA(Glu) + Diphosphate + AMP (R05578, EC 6.1.1.17). Catalysed by glutamyl-tRNA synthetase: AXX16_1871.
Step 2: L-Glutamyl-tRNA(Glu) => (S)-4-Amino-5-oxopentanoate. L-Glutamyl-tRNA(Glu) + NADPH + H+ <=> (S)-4-Amino-5-oxopentanoate + tRNA(Glu) + NADP+ (R04109, EC 1.2.1.70). Catalysed by glutamyl-tRNA reductase: AXX16_2560.
Step 3: (S)-4-Amino-5-oxopentanoate => 5-Aminolevulinate. 5-Aminolevulinate <=> (S)-4-Amino-5-oxopentanoate (R02272, EC 5.4.3.8). Catalysed by glutamate-1-semialdehyde 2,1-aminomutase: AXX16_4368.
Step 4: 5-Aminolevulinate => Porphobilinogen. 2 5-Aminolevulinate <=> Porphobilinogen + 2 H2O (R00036, EC 4.2.1.24). Catalysed by porphobilinogen synthase: AXX16_0295, AXX16_3359.
Step 5: Porphobilinogen => Hydroxymethylbilane. 4 Porphobilinogen + H2O <=> Hydroxymethylbilane + 4 Ammonia (R00084, EC 2.5.1.61). Catalysed by hydroxymethylbilane synthase: AXX16_0378.
Step 6: Hydroxymethylbilane => Uroporphyrinogen III. Hydroxymethylbilane <=> Uroporphyrinogen III + H2O (R03165, EC 4.2.1.75). Catalysed by uroporphyrinogen-III synthase: AXX16_0379.
Step 7: Uroporphyrinogen III => Coproporphyrinogen III. Uroporphyrinogen III <=> Coproporphyrinogen III + 4 CO2 (R03197, EC 4.1.1.37). Catalysed by uroporphyrinogen decarboxylase: AXX16_0253.
Step 8: Coproporphyrinogen III => Protoporphyrinogen IX. Coproporphyrinogen III + Oxygen <=> Protoporphyrinogen IX + 2 CO2 + 2 H2O (R03220, EC 1.3.3.3). Catalysed by coproporphyrinogen III oxidase: AXX16_1824. Alternatively: Coproporphyrinogen III + 2 S-Adenosyl-L-methionine <=> Protoporphyrinogen IX + 2 CO2 + 2 L-Methionine + 2 5'-Deoxyadenosine (R06895, EC 1.3.98.3). Catalysed by oxygen-independent coproporphyrinogen III oxidase: AXX16_0588.
Step 9: Protoporphyrinogen IX => Protoporphyrin. Protoporphyrinogen IX + 3 Quinone <=> Protoporphyrin + 3 Hydroquinone (R09489, EC 1.3.5.3). Catalysed by menaquinone-dependent protoporphyrinogen oxidase: AXX16_0285.
Step 10: Protoporphyrin => Heme. Protoporphyrin + Fe2+ <=> Heme + 2 H+ (R00310, EC 4.98.1.1). Catalysed by protoporphyrin/coproporphyrin ferrochelatase: AXX16_4035.

Riboflavin biosynthesis, plants and bacteria, GTP => riboflavin/FMN/FAD (module M00125, complete in this genome)
Step 1: GTP => 2,5-Diamino-6-(5-phospho-D-ribosylamino)pyrimidin-4(3H)-one. GTP + 4 H2O <=> Formate + 2,5-Diamino-6-(5-phospho-D-ribosylamino)pyrimidin-4(3H)-one + 2 Orthophosphate (R00425, EC 3.5.4.25). Catalysed by GTP cyclohydrolase II: AXX16_2722.
Step 2: 2,5-Diamino-6-(5-phospho-D-ribosylamino)pyrimidin-4(3H)-one => 5-Amino-6-(5'-phosphoribosylamino)uracil. 2,5-Diamino-6-(5-phospho-D-ribosylamino)pyrimidin-4(3H)-one + H2O <=> 5-Amino-6-(5'-phosphoribosylamino)uracil + Ammonia (R03459, EC 3.5.4.26). Catalysed by diaminohydroxyphosphoribosylaminopyrimidine deaminase / 5-amino-6-(5-phosphoribosylamino)uracil reductase: AXX16_4114.
Step 3: 5-Amino-6-(5'-phosphoribosylamino)uracil => 5-Amino-6-(5'-phospho-D-ribitylamino)uracil. 5-Amino-6-(5'-phospho-D-ribitylamino)uracil + NADP+ <=> 5-Amino-6-(5'-phosphoribosylamino)uracil + NADPH + H+ (R03458, EC 1.1.1.193). Catalysed by diaminohydroxyphosphoribosylaminopyrimidine deaminase / 5-amino-6-(5-phosphoribosylamino)uracil reductase: AXX16_4114.
Step 4: 5-Amino-6-(5'-phospho-D-ribitylamino)uracil => 5-Amino-6-(1-D-ribitylamino)uracil. 5-Amino-6-(5'-phospho-D-ribitylamino)uracil + H2O <=> 5-Amino-6-(1-D-ribitylamino)uracil + Orthophosphate (R07280, EC 3.1.3.104). Catalysed by FMN hydrolase / 5-amino-6-(5-phospho-D-ribitylamino)uracil phosphatase: AXX16_0371.
Step 5: New starting compound: D-Ribulose 5-phosphate => L-3,4-Dihydroxybutan-2-one 4-phosphate. D-Ribulose 5-phosphate <=> L-3,4-Dihydroxybutan-2-one 4-phosphate + Formate (R07281, EC 4.1.99.12). Catalysed by 3,4-dihydroxy 2-butanone 4-phosphate synthase: AXX16_1135.
Step 6: 5-Amino-6-(1-D-ribitylamino)uracil + L-3,4-Dihydroxybutan-2-one 4-phosphate => 6,7-Dimethyl-8-(D-ribityl)lumazine. 5-Amino-6-(1-D-ribitylamino)uracil + L-3,4-Dihydroxybutan-2-one 4-phosphate <=> 6,7-Dimethyl-8-(D-ribityl)lumazine + 2 H2O + Orthophosphate (R04457, EC 2.5.1.78). Catalysed by 6,7-dimethyl-8-ribityllumazine synthase: AXX16_4113.
Step 7: 6,7-Dimethyl-8-(D-ribityl)lumazine => Riboflavin. 2 6,7-Dimethyl-8-(D-ribityl)lumazine <=> Riboflavin + 5-Amino-6-(1-D-ribitylamino)uracil (R00066, EC 2.5.1.9). Catalysed by riboflavin synthase: AXX16_3087.
Step 8: Riboflavin => FMN. ATP + Riboflavin <=> ADP + FMN (R00549, EC 2.7.1.26). Catalysed by riboflavin kinase / FMN adenylyltransferase: AXX16_4465.
Step 9: FMN => FAD. ATP + FMN <=> Diphosphate + FAD (R00161, EC 2.7.7.2). Catalysed by riboflavin kinase / FMN adenylyltransferase: AXX16_4465.

Menaquinone biosynthesis, chorismate (+ polyprenyl-PP) => menaquinol (module M00116, complete in this genome)
Step 1: Chorismate <=> Isochorismate (R01717, EC 5.4.4.2). Catalysed by menaquinone-specific isochorismate synthase: AXX16_1997.
Step 2: Isochorismate => 2-Succinyl-5-enolpyruvyl-6-hydroxy-3-cyclohexene-1-carboxylate. Isochorismate + 2-Oxoglutarate <=> 2-Succinyl-5-enolpyruvyl-6-hydroxy-3-cyclohexene-1-carboxylate + CO2 (R08165, EC 2.2.1.9). Catalysed by 2-succinyl-5-enolpyruvyl-6-hydroxy-3-cyclohexene-1-carboxylate synthase: AXX16_1998.
Step 3: 2-Succinyl-5-enolpyruvyl-6-hydroxy-3-cyclohexene-1-carboxylate => (1R,6R)-6-Hydroxy-2-succinylcyclohexa-2,4-diene-1-carboxylate. 2-Succinyl-5-enolpyruvyl-6-hydroxy-3-cyclohexene-1-carboxylate <=> (1R,6R)-6-Hydroxy-2-succinylcyclohexa-2,4-diene-1-carboxylate + Pyruvate (R08166, EC 4.2.99.20). Catalysed by 2-succinyl-6-hydroxy-2,4-cyclohexadiene-1-carboxylate synthase: AXX16_1999.
Step 4: (1R,6R)-6-Hydroxy-2-succinylcyclohexa-2,4-diene-1-carboxylate => 2-Succinylbenzoate. 2-Succinylbenzoate + H2O <=> (1R,6R)-6-Hydroxy-2-succinylcyclohexa-2,4-diene-1-carboxylate (R04031, EC 4.2.1.113). Catalysed by o-succinylbenzoate synthase: AXX16_2001.
Step 5: 2-Succinylbenzoate => 2-Succinylbenzoyl-CoA. ATP + 2-Succinylbenzoate + CoA <=> AMP + Diphosphate + 2-Succinylbenzoyl-CoA (R04030, EC 6.2.1.26). Catalysed by o-succinylbenzoate---CoA ligase: AXX16_2002.
Step 6: 2-Succinylbenzoyl-CoA => 1,4-Dihydroxy-2-naphthoyl-CoA. 2-Succinylbenzoyl-CoA <=> 1,4-Dihydroxy-2-naphthoyl-CoA + H2O (R07263, EC 4.1.3.36). Catalysed by naphthoate synthase: AXX16_2000.
Step 7: 1,4-Dihydroxy-2-naphthoyl-CoA => 1,4-Dihydroxy-2-naphthoate. 1,4-Dihydroxy-2-naphthoyl-CoA + H2O <=> 1,4-Dihydroxy-2-naphthoate + CoA (R07262, EC 3.1.2.28). Catalysed by 1,4-dihydroxy-2-naphthoyl-CoA hydrolase: AXX16_3101.
Step 8: 1,4-Dihydroxy-2-naphthoate + all-trans-Polyprenyl diphosphate => Demethylmenaquinol. all-trans-Polyprenyl diphosphate + 1,4-Dihydroxy-2-naphthoate <=> Demethylmenaquinol + Diphosphate + CO2 (R10757, EC 2.5.1.74). Catalysed by 1,4-dihydroxy-2-naphthoate polyprenyltransferase: AXX16_0671.
Step 9: Demethylmenaquinol => Menaquinol. Demethylmenaquinol + S-Adenosyl-L-methionine <=> Menaquinol + S-Adenosyl-L-homocysteine (R09736, EC 2.1.1.163). Catalysed by demethylmenaquinone methyltransferase / 2-methoxy-6-polyprenyl-1,4-benzoquinol methylase: AXX16_0302.

Ubiquinone biosynthesis, prokaryotes, chorismate (+ polyprenyl-PP) => ubiquinol (module M00117, complete in this genome)
Step 1: Chorismate <=> 4-Hydroxybenzoate. 4-Hydroxybenzoate + Pyruvate <=> Chorismate (R01302, EC 4.1.3.40). Catalysed by chorismate lyase: AXX16_0942.
Step 2: 4-Hydroxybenzoate + all-trans-Polyprenyl diphosphate => 4-Hydroxy-3-polyprenylbenzoate. all-trans-Polyprenyl diphosphate + 4-Hydroxybenzoate <=> 4-Hydroxy-3-polyprenylbenzoate + Diphosphate (R05000, EC 2.5.1.39). Catalysed by 4-hydroxybenzoate polyprenyltransferase: AXX16_0943.
Step 3: 4-Hydroxy-3-polyprenylbenzoate => 2-Polyprenylphenol. 2-Polyprenylphenol + CO2 <=> 4-Hydroxy-3-polyprenylbenzoate (R04985, EC 4.1.1.98). Catalysed by 4-hydroxy-3-polyprenylbenzoate decarboxylase: AXX16_0292; flavin prenyltransferase: AXX16_1949.
Step 4: 2-Polyprenylphenol => 2-Polyprenyl-6-hydroxyphenol. 2-Polyprenylphenol + NADPH + H+ + Oxygen <=> 2-Polyprenyl-6-hydroxyphenol + NADP+ + H2O (R08768, EC 1.14.13.240). Catalysed by 2-polyprenylphenol 6-hydroxylase: AXX16_1431.
Step 5: 2-Polyprenyl-6-hydroxyphenol => 2-Polyprenyl-6-methoxyphenol. 2-Polyprenyl-6-hydroxyphenol + S-Adenosyl-L-methionine <=> 2-Polyprenyl-6-methoxyphenol + S-Adenosyl-L-homocysteine (R08769, EC 2.1.1.222). Catalysed by 2-polyprenyl-6-hydroxyphenyl methylase / 3-demethylubiquinone-9 3-methyltransferase: AXX16_2011.
Step 6: 2-Polyprenyl-6-methoxyphenol => 2-Methoxy-6-all-trans-polyprenyl-1,4-benzoquinol. 2-Polyprenyl-6-methoxyphenol + Oxygen <=> 2-Methoxy-6-all-trans-polyprenyl-1,4-benzoquinol + H2O (R12658, EC 1.14.13.-). Catalysed by 2-octaprenyl-6-methoxyphenol hydroxylase: AXX16_1430.
Step 7: 2-Methoxy-6-all-trans-polyprenyl-1,4-benzoquinol => 5-Methoxy-2-methyl-3-(all-trans-polyprenyl)benzene-1,4-diol. S-Adenosyl-L-methionine + 2-Methoxy-6-all-trans-polyprenyl-1,4-benzoquinol <=> S-Adenosyl-L-homocysteine + 5-Methoxy-2-methyl-3-(all-trans-polyprenyl)benzene-1,4-diol (R09737, EC 2.1.1.201). Catalysed by demethylmenaquinone methyltransferase / 2-methoxy-6-polyprenyl-1,4-benzoquinol methylase: AXX16_0302.
Step 8: 5-Methoxy-2-methyl-3-(all-trans-polyprenyl)benzene-1,4-diol => 3-Demethylubiquinol. 5-Methoxy-2-methyl-3-(all-trans-polyprenyl)benzene-1,4-diol + Reduced acceptor + Oxygen <=> 3-Demethylubiquinol + Acceptor + H2O (R12067, EC 1.14.99.60). Catalysed by 3-demethoxyubiquinol 3-hydroxylase: AXX16_3963.
Step 9: 3-Demethylubiquinol => Ubiquinol. S-Adenosyl-L-methionine + 3-Demethylubiquinol <=> S-Adenosyl-L-homocysteine + Ubiquinol (R12657, EC 2.1.1.64). Catalysed by 2-polyprenyl-6-hydroxyphenyl methylase / 3-demethylubiquinone-9 3-methyltransferase: AXX16_2011.

Thiamine biosynthesis, prokaryotes, AIR (+ DXP/tyrosine) => TMP/TPP (module M00127, complete in this genome)
Step 1: Sulfur-carrier protein => Adenylyl-[sulfur-carrier protein]. Sulfur-carrier protein + ATP <=> Adenylyl-[sulfur-carrier protein] + Diphosphate (R07459, EC 2.7.7.73). Catalysed by sulfur carrier protein ThiS adenylyltransferase: AXX16_0258.
Step 2: Adenylyl-[sulfur-carrier protein] => Thiocarboxy-[sulfur-carrier protein]. [Enzyme]-S-sulfanylcysteine + Adenylyl-[sulfur-carrier protein] + Reduced acceptor <=> AMP + Thiocarboxy-[sulfur-carrier protein] + [Enzyme]-cysteine + Acceptor (R07461, EC 2.8.1.4). Catalysed by tRNA uracil 4-sulfurtransferase: AXX16_4106.
Step 3: New starting compound: L-Tyrosine => Iminoglycine. L-Tyrosine + S-Adenosyl-L-methionine + Reduced acceptor <=> Iminoglycine + 4-Cresol + 5'-Deoxyadenosine + L-Methionine + Acceptor (R10246, EC 4.1.99.19). Catalysed by 2-iminoacetate synthase: AXX16_0261.
Step 4: 1-Deoxy-D-xylulose 5-phosphate + Iminoglycine + Thiocarboxy-[sulfur-carrier protein] => 2-[(2R,5Z)-2-Carboxy-4-methylthiazol-5(2H)-ylidene]ethyl phosphate. 1-Deoxy-D-xylulose 5-phosphate + Iminoglycine + Thiocarboxy-[sulfur-carrier protein] <=> 2-[(2R,5Z)-2-Carboxy-4-methylthiazol-5(2H)-ylidene]ethyl phosphate + Sulfur-carrier protein + 2 H2O (R10247, EC 2.8.1.10). Catalysed by thiazole synthase: AXX16_0260.
Step 5: 2-[(2R,5Z)-2-Carboxy-4-methylthiazol-5(2H)-ylidene]ethyl phosphate => 2-(2-Carboxy-4-methylthiazol-5-yl)ethyl phosphate. Reaction R09977. No gene is listed for this step.
Step 6: New starting compound: Aminoimidazole ribotide => 4-Amino-2-methyl-5-(phosphooxymethyl)pyrimidine. Aminoimidazole ribotide + S-Adenosyl-L-methionine <=> 4-Amino-2-methyl-5-(phosphooxymethyl)pyrimidine + 5'-Deoxyadenosine + L-Methionine + Formate + CO (R03472, EC 4.1.99.17). Catalysed by phosphomethylpyrimidine synthase: AXX16_0256.
Step 7: 4-Amino-2-methyl-5-(phosphooxymethyl)pyrimidine => 4-Amino-5-hydroxymethyl-2-methylpyrimidine diphosphate. ATP + 4-Amino-2-methyl-5-(phosphooxymethyl)pyrimidine <=> ADP + 4-Amino-5-hydroxymethyl-2-methylpyrimidine diphosphate (R04509, EC 2.7.4.7). Catalysed by hydroxymethylpyrimidine/phosphomethylpyrimidine kinase: AXX16_1741.
Step 8: 4-Amino-5-hydroxymethyl-2-methylpyrimidine diphosphate + 2-(2-Carboxy-4-methylthiazol-5-yl)ethyl phosphate => Thiamin monophosphate. 4-Amino-5-hydroxymethyl-2-methylpyrimidine diphosphate + 2-(2-Carboxy-4-methylthiazol-5-yl)ethyl phosphate <=> Thiamin monophosphate + Diphosphate + CO2 (R10712, EC 2.5.1.3). Catalysed by thiamine-phosphate pyrophosphorylase: AXX16_0257.
Step 9: Thiamin monophosphate => Thiamin diphosphate. ATP + Thiamin monophosphate <=> ADP + Thiamin diphosphate (R00617, EC 2.7.4.16). Catalysed by thiamine-monophosphate kinase: AXX16_4111.

Siroheme biosynthesis, glutamyl-tRNA => siroheme (module M00846, complete in this genome)
Step 1: L-Glutamyl-tRNA(Glu) => (S)-4-Amino-5-oxopentanoate. Reaction R04109 (AXX16_2560), as in step 2 of module M00121.
Step 2: (S)-4-Amino-5-oxopentanoate => 5-Aminolevulinate. Reaction R02272 (AXX16_4368), as in step 3 of module M00121.
Step 3: 5-Aminolevulinate => Porphobilinogen. Reaction R00036 (AXX16_0295, AXX16_3359), as in step 4 of module M00121.
Step 4: Porphobilinogen => Hydroxymethylbilane. Reaction R00084 (AXX16_0378), as in step 5 of module M00121.
Step 5: Hydroxymethylbilane => Uroporphyrinogen III. Reaction R03165 (AXX16_0379), as in step 6 of module M00121.
Step 6: Uroporphyrinogen III => Precorrin 2. 2 S-Adenosyl-L-methionine + Uroporphyrinogen III <=> 2 S-Adenosyl-L-homocysteine + Precorrin 2 (R03194, EC 2.1.1.107). Catalysed by uroporphyrin-III C-methyltransferase / precorrin-2 dehydrogenase / sirohydrochlorin ferrochelatase: AXX16_0815, AXX16_4326; uroporphyrin-III C-methyltransferase: AXX16_0380.
Step 7: Precorrin 2 => Sirohydrochlorin. Precorrin 2 + NAD+ <=> Sirohydrochlorin + NADH + H+ (R03947, EC 1.3.1.76). Catalysed by uroporphyrin-III C-methyltransferase / precorrin-2 dehydrogenase / sirohydrochlorin ferrochelatase: AXX16_0815, AXX16_4326.
Step 8: Sirohydrochlorin => Siroheme. Siroheme + 2 H+ <=> Fe2+ + Sirohydrochlorin (R02864, EC 4.99.1.4). Catalysed by uroporphyrin-III C-methyltransferase / precorrin-2 dehydrogenase / sirohydrochlorin ferrochelatase: AXX16_0815, AXX16_4326.

Ubiquinone biosynthesis, O2-independent, prokaryotes, chorismate (+ polyprenyl-PP) => ubiquinol (module M00989, complete in this genome)
Step 1: Chorismate <=> 4-Hydroxybenzoate. Reaction R01302 (AXX16_0942), as in step 1 of module M00117.
Step 2: 4-Hydroxybenzoate + all-trans-Polyprenyl diphosphate => 4-Hydroxy-3-polyprenylbenzoate. Reaction R05000 (AXX16_0943), as in step 2 of module M00117.
Step 3: 4-Hydroxy-3-polyprenylbenzoate => 2-Polyprenylphenol. Reaction R04985 (AXX16_0292, AXX16_1949), as in step 3 of module M00117.
Step 4: 2-Polyprenylphenol => 2-Polyprenyl-6-hydroxyphenol. 2-Polyprenylphenol + Prephenate + Acceptor <=> 2-Polyprenyl-6-hydroxyphenol + Phenylpyruvate + CO2 + Reduced acceptor (R13439, EC 1.97.1.15). Catalysed by 2-(all-trans-polyprenyl)phenol 6-hydroxylase (prephenate) UbiU: AXX16_0114; 2-(all-trans-polyprenyl)phenol 6-hydroxylase (prephenate) UbiV: AXX16_0115.
Step 5: 2-Polyprenyl-6-hydroxyphenol => 2-Polyprenyl-6-methoxyphenol. Reaction R08769 (AXX16_2011), as in step 5 of module M00117.
Step 6: 2-Polyprenyl-6-methoxyphenol => 2-Methoxy-6-all-trans-polyprenyl-1,4-benzoquinol. 2-Polyprenyl-6-methoxyphenol + Prephenate + Acceptor <=> 2-Methoxy-6-all-trans-polyprenyl-1,4-benzoquinol + Phenylpyruvate + CO2 + Reduced acceptor (R13440, EC 1.97.1.15). Catalysed by 2-(all-trans-polyprenyl)phenol 6-hydroxylase (prephenate) UbiU: AXX16_0114; 2-(all-trans-polyprenyl)phenol 6-hydroxylase (prephenate) UbiV: AXX16_0115.
Step 7: 2-Methoxy-6-all-trans-polyprenyl-1,4-benzoquinol => 5-Methoxy-2-methyl-3-(all-trans-polyprenyl)benzene-1,4-diol. Reaction R09737 (AXX16_0302), as in step 7 of module M00117.
Step 8: 5-Methoxy-2-methyl-3-(all-trans-polyprenyl)benzene-1,4-diol => 3-Demethylubiquinol. 5-Methoxy-2-methyl-3-(all-trans-polyprenyl)benzene-1,4-diol + Prephenate + Acceptor <=> 3-Demethylubiquinol + Phenylpyruvate + CO2 + Reduced acceptor (R13441, EC 1.97.1.15). Catalysed by 2-(all-trans-polyprenyl)phenol 6-hydroxylase (prephenate) UbiU: AXX16_0114; 2-(all-trans-polyprenyl)phenol 6-hydroxylase (prephenate) UbiV: AXX16_0115.
Step 9: 3-Demethylubiquinol => Ubiquinol. Reaction R12657 (AXX16_2011), as in step 9 of module M00117.

Tetrahydrofolate biosynthesis, GTP => THF (module M00126, complete in this genome)
Step 1: GTP => Formamidopyrimidine nucleoside triphosphate. GTP + H2O <=> Formamidopyrimidine nucleoside triphosphate (R00428, EC 3.5.4.16). Catalysed by GTP cyclohydrolase IA: AXX16_3627; GTP cyclohydrolase IB: AXX16_3020.
Step 2: Formamidopyrimidine nucleoside triphosphate => 2,5-Diaminopyrimidine nucleoside triphosphate. Formamidopyrimidine nucleoside triphosphate + H2O <=> 2,5-Diaminopyrimidine nucleoside triphosphate + Formate (R05046, EC 3.5.4.16). Catalysed by GTP cyclohydrolase IA: AXX16_3627; GTP cyclohydrolase IB: AXX16_3020.
Step 3: 2,5-Diaminopyrimidine nucleoside triphosphate <=> 2,5-Diamino-6-(5'-triphosphoryl-3',4'-trihydroxy-2'-oxopentyl)-amino-4-oxopyrimidine (R05048, EC 3.5.4.16). Catalysed by GTP cyclohydrolase IA: AXX16_3627; GTP cyclohydrolase IB: AXX16_3020.
Step 4: 2,5-Diamino-6-(5'-triphosphoryl-3',4'-trihydroxy-2'-oxopentyl)-amino-4-oxopyrimidine => 7,8-Dihydroneopterin 3'-triphosphate. 7,8-Dihydroneopterin 3'-triphosphate + H2O <=> 2,5-Diamino-6-(5'-triphosphoryl-3',4'-trihydroxy-2'-oxopentyl)-amino-4-oxopyrimidine (R04639, EC 3.5.4.16). Catalysed by GTP cyclohydrolase IA: AXX16_3627; GTP cyclohydrolase IB: AXX16_3020.
Step 5: 7,8-Dihydroneopterin 3'-triphosphate => Dihydroneopterin phosphate. 7,8-Dihydroneopterin 3'-triphosphate + H2O <=> Dihydroneopterin phosphate + Diphosphate (R04638, EC 3.6.1.67). Catalysed by dihydroneopterin triphosphate diphosphatase: AXX16_2602.
Step 6: Dihydroneopterin phosphate => 7,8-Dihydroneopterin. Reaction R04621. No gene is listed for this step.
Step 7: 7,8-Dihydroneopterin => 6-(Hydroxymethyl)-7,8-dihydropterin. 7,8-Dihydroneopterin <=> Glycolaldehyde + 6-(Hydroxymethyl)-7,8-dihydropterin (R03504, EC 4.1.2.25). Catalysed by 7,8-dihydroneopterin aldolase/epimerase/oxygenase: AXX16_1126.
Step 8: 6-(Hydroxymethyl)-7,8-dihydropterin => 6-Hydroxymethyl-7,8-dihydropterin diphosphate. ATP + 6-(Hydroxymethyl)-7,8-dihydropterin <=> AMP + 6-Hydroxymethyl-7,8-dihydropterin diphosphate (R03503, EC 2.7.6.3). Catalysed by 2-amino-4-hydroxy-6-hydroxymethyldihydropteridine diphosphokinase: AXX16_1374.
Step 9: From the product of step 7: 6-(Hydroxymethyl)-7,8-dihydropterin => Dihydropteroate. 6-(Hydroxymethyl)-7,8-dihydropterin + 4-Aminobenzoate <=> Dihydropteroate + H2O (R03066, EC 2.5.1.15). Catalysed by dihydropteroate synthase: AXX16_0137.
Step 10: From the product of step 8: 6-Hydroxymethyl-7,8-dihydropterin diphosphate => Dihydropteroate. 6-Hydroxymethyl-7,8-dihydropterin diphosphate + 4-Aminobenzoate <=> Diphosphate + Dihydropteroate (R03067, EC 2.5.1.15). Catalysed by dihydropteroate synthase: AXX16_0137.
Step 11: Dihydropteroate => Dihydrofolate. ATP + Dihydropteroate + L-Glutamate <=> ADP + Orthophosphate + Dihydrofolate (R02237, EC 6.3.2.12, 6.3.2.17). Catalysed by dihydrofolate synthase / folylpolyglutamate synthase: AXX16_1945.
Step 12: Dihydrofolate <=> Tetrahydrofolate. Tetrahydrofolate + NAD+ <=> Dihydrofolate + NADH + H+ (R00936, EC 1.5.1.3). Catalysed by dihydrofolate reductase: AXX16_4445. Alternatively: Tetrahydrofolate + NADP+ <=> Dihydrofolate + NADPH + H+ (R00939, EC 1.5.1.3). Catalysed by dihydrofolate reductase: AXX16_4445.

NAD biosynthesis, aspartate => quinolinate => NAD (module M00115, complete in this genome)
Step 1: L-Aspartate => Iminoaspartate. L-Aspartate + Oxygen <=> Iminoaspartate + Hydrogen peroxide (R00481, EC 1.4.3.16). Catalysed by L-aspartate oxidase: AXX16_1644. Alternatively: L-Aspartate + NAD+ <=> Iminoaspartate + NADH + H+ (R07410, EC 1.4.1.21). Catalysed by aspartate dehydrogenase: AXX16_1406. Alternatively: L-Aspartate + NADP+ <=> Iminoaspartate + NADPH + H+ (R07407, EC 1.4.1.21). Catalysed by aspartate dehydrogenase: AXX16_1406.
Step 2: Iminoaspartate => Quinolinate. Quinolinate + 2 H2O + Orthophosphate <=> Iminoaspartate + Glycerone phosphate (R04292, EC 2.5.1.72). Catalysed by quinolinate synthase: AXX16_3890.
Step 3: Quinolinate => Nicotinate D-ribonucleotide. Nicotinate D-ribonucleotide + Diphosphate + CO2 <=> Quinolinate + 5-Phospho-alpha-D-ribose 1-diphosphate (R03348, EC 2.4.2.19). Catalysed by nicotinate-nucleotide pyrophosphorylase (carboxylating): AXX16_4370.
Step 4: Nicotinate D-ribonucleotide => Deamino-NAD+. ATP + Nicotinate D-ribonucleotide <=> Diphosphate + Deamino-NAD+ (R03005, EC 2.7.7.18). Catalysed by nicotinate-nucleotide adenylyltransferase: AXX16_3982.
Step 5: Deamino-NAD+ => NAD+. ATP + Deamino-NAD+ + L-Glutamine + H2O <=> AMP + Diphosphate + NAD+ + L-Glutamate (R00257, EC 6.3.5.1). Catalysed by NAD+ synthase (glutamine-hydrolysing): AXX16_1672.

Pyridoxal phosphate biosynthesis, erythrose-4P => pyridoxal-P (module M00124, complete in this genome)
Step 1: D-Erythrose 4-phosphate <=> 4-Phospho-D-erythronate. D-Erythrose 4-phosphate + NAD+ + H2O <=> 4-Phospho-D-erythronate + NADH + H+ (R01825, EC 1.2.1.72). Catalysed by D-erythrose 4-phosphate dehydrogenase: AXX16_1416.
Step 2: 4-Phospho-D-erythronate <=> 2-Oxo-3-hydroxy-4-phosphobutanoate. 4-Phospho-D-erythronate + NAD+ <=> 2-Oxo-3-hydroxy-4-phosphobutanoate + NADH + H+ (R04210, EC 1.1.1.290). Catalysed by erythronate-4-phosphate dehydrogenase: AXX16_1939.
Step 3: 2-Oxo-3-hydroxy-4-phosphobutanoate <=> O-Phospho-4-hydroxy-L-threonine. O-Phospho-4-hydroxy-L-threonine + 2-Oxoglutarate <=> 2-Oxo-3-hydroxy-4-phosphobutanoate + L-Glutamate (R05085, EC 2.6.1.52). Catalysed by phosphoserine aminotransferase: AXX16_3485.
Step 4: O-Phospho-4-hydroxy-L-threonine => 2-Amino-3-oxo-4-phosphonooxybutyrate. O-Phospho-4-hydroxy-L-threonine + NAD+ <=> 2-Amino-3-oxo-4-phosphonooxybutyrate + NADH + H+ (R05681, EC 1.1.1.262). Catalysed by 4-hydroxythreonine-4-phosphate dehydrogenase: AXX16_4423.
Step 5: 2-Amino-3-oxo-4-phosphonooxybutyrate => 3-Amino-2-oxopropyl phosphate. 2-Amino-3-oxo-4-phosphonooxybutyrate <=> 3-Amino-2-oxopropyl phosphate + CO2 (R07406, EC 1.1.1.262). Catalysed by 4-hydroxythreonine-4-phosphate dehydrogenase: AXX16_4423.
